P1_D10 (Mvgnu/glyclact): Folate Metabolism
Organism: an organism or community that the file does not name
8 reactions and 10 genes.
The model file names no subsystems; reactions are grouped by the subsystem or pathway that their identifiers have in BiGG, VMH, KEGG or MetaCyc, so a group may be only a fragment of its pathway.

- Glycolaldehyde + H2O + Nicotinamide adenine dinucleotide → Glycolate + 2 H+ + Nicotinamide adenine dinucleotide - reduced in the cytosol. Glycolaldehyde dehydrogenase (EC 1.2.1.21), encoded by AAFPMBHG_01724.
- 5-Formyltetrahydrofolate + H+ → H2O + 5,10-Methenyltetrahydrofolate in the cytosol. Aminomethyltransferase (EC 2.1.2.10), encoded by AAFPMBHG_04108.
- H2O + 5,10-Methenyltetrahydrofolate ⇌ 10-Formyltetrahydrofolate + H+ in the cytosol. Methenyltetrahydrofolate cyclohydrolase (EC 1.5.1.15, 3.5.4.9), encoded by AAFPMBHG_01025.
- 10-Formyltetrahydrofolate + H2O → Formate + H+ + 5,6,7,8-Tetrahydrofolate in the cytosol. Formyltetrahydrofolate deformylase (EC 3.5.1.10), encoded by AAFPMBHG_02439.
- Glycine + Nicotinamide adenine dinucleotide + 5,6,7,8-Tetrahydrofolate → CO2 + 5,10-Methylenetetrahydrofolate + Nicotinamide adenine dinucleotide - reduced + Ammonium in the cytosol. Glycine Cleavage System (EC 1.4.4.2, 1.8.1.4, 2.1.2.10), encoded by AAFPMBHG_01088 or (AAFPMBHG_01088 and AAFPMBHG_04157 and AAFPMBHG_04869 and AAFPMBHG_04870).
- 5,10-Methylenetetrahydrofolate + Nicotinamide adenine dinucleotide phosphate ⇌ 5,10-Methenyltetrahydrofolate + Nicotinamide adenine dinucleotide phosphate - reduced in the cytosol. Methylenetetrahydrofolate dehydrogenase (NADP) (EC 1.5.1.5), encoded by AAFPMBHG_01025.
- H2O + 5,10-Methenyltetrahydrofolate → 5-Formyltetrahydrofolate + H+ in the cytosol. Tetrahydrofolate aminomethyltransferase (EC 2.1.2.10), encoded by AAFPMBHG_02556.
- 2 H+ + 5,10-Methylenetetrahydrofolate + Nicotinamide adenine dinucleotide - reduced → 5-Methyltetrahydrofolate + Nicotinamide adenine dinucleotide in the cytosol. 5,10-methylenetetrahydrofolate reductase (NADH) (EC 1.5.1.20), encoded by AAFPMBHG_03223.

Genes: AAFPMBHG_04108, AAFPMBHG_02439, AAFPMBHG_01724, AAFPMBHG_01088, AAFPMBHG_04157, AAFPMBHG_04869, AAFPMBHG_04870, AAFPMBHG_01025, AAFPMBHG_03223, AAFPMBHG_02556